One subsystem of M_Bacteroides_thetaiotaomicron_VPI_5482 (IdunBurgos/SteadierCom-Case-Studies), a genome-scale metabolic model of Bacteroides thetaiotaomicron: 15 reactions and 17 genes.
The model file names no subsystems; reactions are grouped by the subsystem or pathway that their identifiers have in BiGG, VMH, KEGG or MetaCyc, so a group may be only a fragment of its pathway.

reaction | equation | compartment | EC | gene rule | PMID
2-Deoxy-D-ribose-5-phosphate acetaldehyde-lyase | 2-deoxy-D-ribose 5-phosphate(2-) <=> Acetaldehyde + Glyceraldehyde 3-phosphate | cytoplasm | 4.1.2.4 | 6666666.58896.peg.3489 or 6666666.58896.peg.4717 | -
Transaldolase | Glyceraldehyde 3-phosphate + Sedoheptulose 7-phosphate <=> D-Erythrose 4-phosphate + D-Fructose 6-phosphate | cytoplasm | 2.2.1.2 | 226186.12.1699_41.peg | -
Sedoheptulose 1,7-bisphosphate D-glyceraldehyde-3-phosphate-lyase | Sedoheptulose 1,7-bisphosphate <=> Dihydroxyacetone phosphate + D-Erythrose 4-phosphate | cytoplasm | 4.1.2.13 | 6666666.58896.peg.1803 or 6666666.58896.peg.1166 or 6666666.58896.peg.1770 | -
Transketolase | D-Erythrose 4-phosphate + D-xylulose 5-phosphate(2-) <=> D-Fructose 6-phosphate + Glyceraldehyde 3-phosphate | cytoplasm | 2.2.1.1 | 226186.12.346_42.peg | -
Transketolase | alpha-D-Ribose 5-phosphate + D-xylulose 5-phosphate(2-) <=> Glyceraldehyde 3-phosphate + Sedoheptulose 7-phosphate | cytoplasm | 2.2.1.1 | 226186.12.346_42.peg | -
ATPSedoheptulose 7-phosphate 1-phosphotransferase | ATP + Sedoheptulose 7-phosphate => ADP + H+ + Sedoheptulose 1,7-bisphosphate | cytoplasm | 2.7.1.11 | 6666666.58896.peg.2215 or 6666666.58896.peg.1162 or 6666666.58896.peg.3587 | -
2-dehydro-3-deoxy-phosphogluconate aldolase | 2-Dehydro-3-deoxy-D-gluconate 6-phosphate => Glyceraldehyde 3-phosphate + Pyruvate | cytoplasm | 4.1.2.14 | - | -
glucose 6-phosphate dehydrogenase | D-Glucose 6-phosphate + NADP+ => 6-phospho-D-glucono-1,5-lactone + H+ + NADPH | cytoplasm | - | 226186.12.1246_46.peg | -
beta-D-Glucose-6-phosphateNADP+ 1-oxoreductase | beta-D-glucose 6-phosphate + NADP+ <=> 6-phospho-D-glucono-1,5-lactone + H+ + NADPH | cytoplasm | 1.1.1.49 | 226186.12.1246_46.peg | -
6-Phosphogluconolactonase | 6-phospho-D-glucono-1,5-lactone + H2O => 6-Phospho-D-gluconate + H+ | cytoplasm | 3.1.1.31 | 226186.12.1245_31.peg | -
Phosphogluconate Dehydrogenase | 6-Phospho-D-gluconate + NADP+ => CO2 + NADPH + D-ribulose 5-phosphate(2-) | cytoplasm | 1.1.1.351, 1.1.1.44 | 226186.12.1248_18.peg | -
Ribulose 5-Phosphate 3-Epimerase | D-ribulose 5-phosphate(2-) <=> D-xylulose 5-phosphate(2-) | cytoplasm | 5.1.3.1 | 6666666.58896.peg.4203 | -
Ribose-5-Phosphate Isomerase | alpha-D-Ribose 5-phosphate <=> D-ribulose 5-phosphate(2-) | cytoplasm | 5.3.1.6 | 226186.12.345_40.peg | -
alpha-D-Glucose 6-phosphate ketol-isomerase | D-Glucose 6-phosphate <=> beta-D-glucose 6-phosphate | cytoplasm | 5.3.1.9 | 6666666.58896.peg.2282 | -
D-Ribulokinase | ATP + D-ribulose => ADP + H+ + D-ribulose 5-phosphate(2-) | cytoplasm | 2.7.1.47 | 6666666.58896.peg.371 | -

Genes: 6666666.58896.peg.3489, 6666666.58896.peg.4717, 6666666.58896.peg.1803, 6666666.58896.peg.1166, 6666666.58896.peg.1770, 226186.12.1246_46.peg, 6666666.58896.peg.2282, 226186.12.1248_18.peg, 6666666.58896.peg.2215, 6666666.58896.peg.1162, 6666666.58896.peg.3587, 226186.12.1245_31.peg, 6666666.58896.peg.371, 6666666.58896.peg.4203, 226186.12.345_40.peg, 226186.12.1699_41.peg, 226186.12.346_42.peg

Subsystem: Pentose phosphate pathway